One subsystem of 657310.3 (emmamglass/Bacterial_Pathogens_GENRE_Database), a genome-scale metabolic model of Enterococcus faecalis: 5 reactions and 4 genes.
The model file names no subsystems; reactions are grouped by the subsystem or pathway that their identifiers have in BiGG, VMH, KEGG or MetaCyc, so a group may be only a fragment of its pathway.
Identifiers like liv:LIV_1702 are KEGG genes, often of other species, which seem to stand in for this genome's matching genes.

1. scyllo-inositol:NADP+ oxidoreductase, EC 1.1.1.-, 1.1.1.371
   scyllo-Inositol + NADP <-> 2-Inosose + NADPH + H+  (cytosol)
   Genes: liv:LIV_1702 or dai:Desaci_1148

2. 1D-myo-Inositol 4-phosphate phosphohydrolase, EC 3.1.3.25
   Inositol 4-phosphate + H2O -> Phosphate + L-Inositol  (cytosol)
   Genes: eat:EAT1b_2794 or ene:ENT_16760

3. CDPdiacylglycerol:myo-inositol 3-phosphatidyltransferase, EC 2.7.8.11
   L-Inositol + CDP-diacylglycerol <-> 1-Phosphatidyl-myo-inositol + CMP + H+  (cytosol)

4. 1-Phosphatidyl-D-myo-inositol inositolphosphohydrolase, EC 3.1.4.3, 4.6.1.13
   H2O + 1-Phosphatidyl-myo-inositol <-> H+ + Inositol 1-phosphate + 1,2-Diacyl-sn-glycerol  (cytosol)

5. 1D-myo-Inositol 1-phosphate phosphohydrolase, EC 3.1.3.25
   Inositol 1-phosphate + H2O -> L-Inositol + Phosphate  (cytosol)
   Genes: eat:EAT1b_2794 or ene:ENT_16760

Genes: liv:LIV_1702, dai:Desaci_1148, eat:EAT1b_2794, ene:ENT_16760

Subsystem: Inositol phosphate metabolism